Sinorhizobium_meliloti_1021_SEED_model (Unsaif/metabolic_modelling_advancements): Cysteine and methionine metabolism
Organism: Sinorhizobium meliloti 1021
17 reactions and 17 genes.
The model file names no subsystems; reactions are grouped by the subsystem or pathway that their identifiers have in BiGG, VMH, KEGG or MetaCyc, so a group may be only a fragment of its pathway.

- H2O + S-Adenosyl-homocysteine ⇌ Adenine + S-Ribosylhomocysteine in the cytosol_0. S-Adenosyl-L-homocysteine homocysteinylribohydrolase (EC 3.2.2.9), encoded by smc00395 and smc00395.
- 5-Methylthioadenosine + H2O ⇌ 5-Methylthio-D-ribose + Adenine in the cytosol_0. Methylthioadenosine methylthioribohydrolase (EC 3.2.2.16), encoded by smc00395 and smc00395.
- 5-Methylthio-D-ribose + ATP ⇌ methylthioribose-1-phosphate + ADP in the cytosol_0. ATP:S5-methyl-5-thio-D-ribose 1-phosphotransferase (EC 2.7.1.100), encoded by smb20623.
- methylthioribose-1-phosphate ⇌ methylthioribulose-1-phosphate in the cytosol_0. 5-Methylthio-5-deoxy-D-ribose-1-phosphate ketol-isomerase (EC 5.3.1.23), encoded by smb20624.
- Succinyl-CoA + L-Homoserine → CoA + O-Succinyl-L-homoserine in the cytosol_0. Succinyl-CoA:L-homoserine O-succinyltransferase (EC 2.3.1.46), encoded by smc03797.
- H2O + O-Succinyl-L-homoserine → H+ + Succinate + NH3 + 2-Oxobutyrate in the cytosol_0. O-Succinyl-L-homoserine succinate-lyase (adding cysteine) (EC 2.5.1.48), encoded by smc02595 or smc01976 or smc01666.
- H2S + O-Succinyl-L-homoserine → H+ + Succinate + Homocysteine in the cytosol_0. O-Succinyl-L-homoserine succinate-lyase (adding cysteine) (EC 2.5.1.48), encoded by smc02217 or smc01809.
- 5-Methyltetrahydrofolate + Homocysteine ⇌ L-Methionine + Tetrahydrofolate in the cytosol_0. 5-Methyltetrahydrofolate:L-homocysteine S-methyltransferase (EC 2.1.1.14), encoded by smc03112.
- L-Methionine + ATP + H2O → Phosphate + S-Adenosyl-L-methionine + PPi in the cytosol_0. ATP:L-methione S-adenosyltransferase (EC 2.5.1.6), encoded by smc01109.
- trdox + L-Methionine + H2O ⇌ L-Methionine S-oxide + trdrd in the cytosol_0. L-methionine:oxidized-thioredoxin S-oxidoreductase (EC 1.8.4.13), encoded by smc02885 or sma1896.
- O-Acetyl-L-homoserine + H2S2O3 + trdrd → trdox + Homocysteine + Sulfite + Acetate in the cytosol_0. O-Acetyl-L-homoserine acetate-lyase (adding methanethiol) (EC 2.5.1.49), encoded by smc02217 or smc01809.
- O-Acetyl-L-homoserine + L-Cysteine ⇌ Cystathionine + Acetate in the cytosol_0. O-Acetyl-L-homoserine succinate-lyase (adding cysteine) (EC 4.2.99.9), encoded by smc02595 or smc01976 or smc01666.
- H2O + S-Adenosyl-homocysteine ⇌ Adenosine + Homocysteine in the cytosol_0. S-Adenosyl-L-homocysteine hydrolase (EC 3.3.1.1), encoded by smc02755.
- L-Serine + Acetyl-CoA → CoA + O-Acetyl-L-serine in the cytosol_0. serine O-acetyltransferase (EC 2.3.1.30), encoded by smc02113.
- H2S + O-Acetyl-L-serine → H+ + L-Cysteine + Acetate in the cytosol_0. O3-Acetyl-L-serine acetate-lyase (adding hydrogen sulfide) (EC 2.5.1.47), encoded by smc00421.
- L-Cysteine + H2O → Pyruvate + NH3 + H2S in the cytosol_0. L-Cysteine L-homocysteine-lyase (deaminating) (EC 4.1.99.1), encoded by smc02117.
- O-Acetyl-L-homoserine + H2S → H+ + Homocysteine + Acetate in the cytosol_0. O-Acetyl-L-homoserine acetate-lyase (adding methanethiol) (EC 4.2.99.10), encoded by smc02217 or smc01809.

Genes: smc02217, smc01809, smc02595, smc01976, smc01666, smc00421, smc00395, smc03112, smb20623, smc03797, smb20624, smc02113, smc02117, smc01109, smc02755, smc02885, sma1896